Propanoate metabolism in Syntrophomonas wolfei subsp. wolfei (strain DSM 2245B / Goettingen)
Subsystem of Path2Models BMID000000140261, a genome-scale metabolic model of Syntrophomonas wolfei subsp. wolfei (strain DSM 2245B / Goettingen). It holds 6 reactions and 20 genes.
The model assigns no subsystems; reactions are grouped by the KEGG pathway of their KEGG reaction, so a group may be only a fragment of its pathway. Arrows are two-way because the pipeline did not curate directions.

1. Acetyl-CoA:acetyl-CoA C-acetyltransferase, EC 2.3.1.16, 2.3.1.9
   CoA + acetoacetyl-CoA(4-) <=> 2 acetyl-CoA(4-)  (intracellular)
   Genes: Swol_0308 or Swol_0675 or Swol_0789 or Swol_1486 or Swol_1934 or Swol_2051

2. Acetyl-CoA:carbon-dioxide ligase (ADP-forming), EC 6.4.1.2
   H(+) + malonyl-CoA(5-) + ADP + phosphate <=> acetyl-CoA(4-) + ATP + bicarbonate  (intracellular)
   Genes: Swol_0559 or Swol_1845 or Swol_1846

3. ATP:propanoate phosphotransferase, EC 2.7.2.1, 2.7.2.15
   ATP + propionate <=> propanoyl phosphate + ADP  (intracellular)
   Genes: Swol_0768

4. propanoyl-CoA:phosphate propanoyltransferase, EC 2.3.1.8, 2.3.1.n10
   CoA + propanoyl phosphate <=> propionyl-CoA(4-) + phosphate  (intracellular)
   Genes: Swol_0767

5. propanoyl-CoA:formate C-propanoyltransferase, EC 2.3.1.54
   formate + propionyl-CoA(4-) <=> CoA + 2-oxobutanoate  (intracellular)
   Genes: Swol_1048

6. 2-oxobutanoate:ferredoxin 2-oxidoreductase (CoA-propanoylating), EC 1.2.7.1, 1.2.7.2
   2 H(+) + CO(2) + 2 reduced ferredoxin + propionyl-CoA(4-) <=> CoA + 2-oxobutanoate + 2 oxidized ferredoxin  (intracellular)
   Genes: Swol_1374 or Swol_1375 or Swol_1376 or Swol_1377 or Swol_2234 or Swol_2235 or Swol_2236 or Swol_2237